One subsystem of AGORA2 Bacillus cereus H3081 97, a genome-scale metabolic model of Bacillus cereus H3081 97, version 2.01: 13 reactions and 31 genes.

- 1-Pyrroline-5-carboxylate + 2 Water + Nicotinamide adenine dinucleotide => L-glutamate + proton + Nicotinamide adenine dinucleotide - reduced in the cytosol. 1-pyrroline-5-carboxylate dehydrogenase (EC 1.5.1.12), encoded by BCH308197_RS03405. MetaNetX MNXR69619.
- 4-Aminobutanoate + 2-Oxoglutarate <=> L-glutamate + Succinic semialdehyde in the cytosol. 4-aminobutyrate transaminase (EC 2.6.1.19), encoded by BCH308197_RS13255 or BCH308197_RS03490. MetaNetX MNXR30569.
- ATP + L-glutamate + proton <=> ADP + L-Glutamyl 1-phosphate in the cytosol. ATP:L-glutamate 1-phosphotransferase, encoded by WP_001036342.1 or BCH308197_RS16240.
- ATP + L-glutamate + Ammonium => ADP + L-glutamine + proton + hydrogenphosphate in the cytosol. Glutamine Synthetase (EC 6.3.1.2), encoded by BCH308197_RS25335. Rhea 16172; KEGG R00253; MetaNetX MNXR100024.
- D-Glutamyl-peptide + L-glutamine <=> 5-L-Glutamyl-D-glutamyl-peptide + Ammonium in the cytosol. L-Glutamine:D-glutamyl-peptide 5-glutamyltransferase, encoded by WP_000635351.1 or BCH308197_RS24155.
- L-glutamine + Water => L-glutamate + Ammonium in the cytosol. glutaminase (EC 1.4.1.13, 1.4.7.1, 3.5.1.2, 3.5.1.38, 4.3.3.6, 6.3.4.2, 6.3.5.2, 6.3.5.4, 6.3.5.5), encoded by BCH308197_RS04270 or WP_001992507.1 or BCH308197_RS05510. Rhea 15892; KEGG R00256; MetaNetX MNXR100030.
- L-glutamate + proton => 4-Aminobutanoate + Carbon dioxide in the cytosol. Glutamate Decarboxylase (EC 4.1.1.15), encoded by BCH308197_RS24150 or WP_000084882.1 or WP_001993806.1. Rhea 17788; KEGG R00261; MetaNetX MNXR95942.
- 2 L-glutamate + Nicotinamide adenine dinucleotide phosphate <=> 2-Oxoglutarate + L-glutamine + proton + Nicotinamide adenine dinucleotide phosphate - reduced in the cytosol. L-Glutamate:NADP+ oxidoreductase (transaminating) (EC 1.4.1.13), encoded by unknown gene and (BCH308197_RS22860 or BCH308197_RS04420 or BCH308197_RS01130). MetaNetX MNXR31609.
- 2-Oxoglutarate + D-alanine <=> D-Glutamate + Pyruvate in the cytosol. D-alanine transaminase (EC 2.6.1.21), encoded by (BCH308197_RS03250 or BCH308197_RS17950) or (WP_000312961.1 or WP_001992148.1). MetaNetX MNXR629.
- D-Glutamate <=> 5-Oxo-D-proline + Water in the cytosol. D-Glutamate hydro-lyase (cyclizing), encoded by WP_000621734.1 or BCH308197_RS13290.
- D-Glutamate + Water + O2 => 2-Oxoglutarate + Hydrogen peroxide + Ammonium in the cytosol. D-Glutamate(D-aspartate):oxygen oxidoreductase (deaminating), encoded by WP_001215250.1.
- D-Glutamate <=> L-glutamate in the cytosol. glutamate racemase (EC 5.1.1.3), encoded by (BCH308197_RS11600 or BCH308197_RS13545 or WP_000109652.1 or WP_000773996.1) or (BCH308197_RS15380 or WP_000370315.1 or WP_000077385.1). MetaNetX MNXR31606.
- L-Glutamate 5-semialdehyde + Water + Nicotinamide adenine dinucleotide => L-glutamate + 2 proton + Nicotinamide adenine dinucleotide - reduced in the cytosol. 1-pyrroline-5-carboxylate dehydrogenase (EC 1.5.1.12), encoded by BCH308197_RS03405. MetaNetX MNXR32297.

Genes: BCH308197_RS13255, BCH308197_RS03490, BCH308197_RS03250, BCH308197_RS17950, WP_000312961.1, WP_001992148.1, WP_001036342.1, BCH308197_RS16240, BCH308197_RS25335, BCH308197_RS24150, WP_000084882.1, WP_001993806.1, WP_000635351.1, BCH308197_RS24155, WP_000621734.1, BCH308197_RS13290, BCH308197_RS04270, WP_001992507.1, BCH308197_RS05510, WP_001215250.1, BCH308197_RS22860, BCH308197_RS04420, BCH308197_RS01130, BCH308197_RS11600, BCH308197_RS13545, WP_000109652.1, WP_000773996.1, BCH308197_RS15380, WP_000370315.1, WP_000077385.1, BCH308197_RS03405

Subsystem: Glutamate metabolism